Glycolysis / Gluconeogenesis in an organism or community that the file does not name
Subsystem of AAA044N04_SEED_model (celawson87/reverseEcology), a genome-scale metabolic model of an organism or community that the file does not name. It holds 15 reactions and 22 genes.
The model file names no subsystems; reactions are grouped by the subsystem or pathway that their identifiers have in BiGG, VMH, KEGG or MetaCyc, so a group may be only a fragment of its pathway.

reaction | equation | compartment | EC | gene rule | PMID
2-Phospho-D-glycerate hydro-lyase | 2-Phospho-D-glycerate <-> H2O + Phosphoenolpyruvate | cytosol_0 | 4.2.1.11 | kb|g.261675.CDS.789 | -
ATP:pyruvate O2-phosphotransferase | ATP + Pyruvate <-> Phosphoenolpyruvate + ADP | cytosol_0 | 2.7.1.40 | kb|g.261675.CDS.1194 | -
GTP:oxaloacetate carboxy-lyase (transphosphorylating) | H+ + Oxaloacetate + GTP -> CO2 + Phosphoenolpyruvate + GDP | cytosol_0 | 4.1.1.32 | kb|g.261675.CDS.1251 | -
D-Glyceraldehyde-3-phosphate:NAD+ oxidoreductase(phosphorylating) | Glyceraldehyde3-phosphate + Phosphate + NAD <-> NADH + 1,3-Bisphospho-D-glycerate | cytosol_0 | 1.2.1.13 | kb|g.261675.CDS.1213 | -
ATP:3-phospho-D-glycerate 1-phosphotransferase | H+ + ATP + 3-Phosphoglycerate <-> ADP + 1,3-Bisphospho-D-glycerate | cytosol_0 | 2.7.2.3 | kb|g.261675.CDS.1214 | -
Ethanol:NAD+ oxidoreductase | Ethanol + NAD <-> H+ + NADH + Acetaldehyde | cytosol_0 | 1.1.1.1 | kb|g.261675.CDS.499 or kb|g.261675.CDS.174 | -
Acetaldehyde:NAD+ oxidoreductase | H2O + NAD + Acetaldehyde -> 2 H+ + NADH + Acetate | cytosol_0 | 1.2.1.3 | kb|g.261675.CDS.862 or kb|g.261675.CDS.175 or kb|g.261675.CDS.863 or kb|g.261675.CDS.559 or kb|g.261675.CDS.90 or kb|g.261675.CDS.1276 or kb|g.261675.CDS.131 | -
Acetate:CoA ligase (AMP-forming) | H+ + ATP + Acetate + CoA <-> AMP + PPi + Acetyl-CoA | cytosol_0 | 6.2.1.1 | kb|g.261675.CDS.1240 | -
acetyl-CoA:enzyme N6-(dihydrolipoyl)lysine S-acetyltransferase | Dihydrolipoamide + Acetyl-CoA <-> CoA + S-Acetyldihydrolipoamide | cytosol_0 | 2.3.1.12 | kb|g.261675.CDS.560 | -
2-(alpha-Hydroxyethyl)thiamine diphosphate:lipoamide | Lipoamide + 2-Hydroxyethyl-ThPP <-> S-Acetyldihydrolipoamide + TPP | cytosol_0 | 1.2.4.1 | kb|g.261675.CDS.139 | -
pyruvate:thiamin diphosphate acetaldehydetransferase | H+ + Pyruvate + TPP -> 2-Hydroxyethyl-ThPP + CO2 | cytosol_0 | 2.2.1.6 | (kb|g.261675.CDS.263 and kb|g.261675.CDS.264) or kb|g.261675.CDS.139 | -
2-Phospho-D-glycerate 2,3-phosphomutase | 2-Phospho-D-glycerate <-> 3-Phosphoglycerate | cytosol_0 | 5.4.2.4 | kb|g.261675.CDS.734 | -
alpha-D-Glucose 6-phosphate ketol-isomerase | D-glucose-6-phosphate <-> beta-D-Glucose 6-phosphate | cytosol_0 | 5.1.3.15 | kb|g.261675.CDS.1218 | -
beta-D-Glucose 6-phosphate ketol-isomerase | beta-D-Glucose 6-phosphate <-> D-fructose-6-phosphate | cytosol_0 | 5.3.1.9 | kb|g.261675.CDS.1218 | -
D-Glyceraldehyde-3-phosphate ketol-isomerase | Glyceraldehyde3-phosphate <-> Glycerone-phosphate | cytosol_0 | 5.3.1.1 | kb|g.261675.CDS.1215 | -

Genes: kb|g.261675.CDS.789, kb|g.261675.CDS.862, kb|g.261675.CDS.175, kb|g.261675.CDS.863, kb|g.261675.CDS.559, kb|g.261675.CDS.90, kb|g.261675.CDS.1276, kb|g.261675.CDS.131, kb|g.261675.CDS.1218, kb|g.261675.CDS.1251, kb|g.261675.CDS.263, kb|g.261675.CDS.264, kb|g.261675.CDS.139, kb|g.261675.CDS.1213, kb|g.261675.CDS.1240, kb|g.261675.CDS.499, kb|g.261675.CDS.174, kb|g.261675.CDS.560, kb|g.261675.CDS.734, kb|g.261675.CDS.1194, kb|g.261675.CDS.1214, kb|g.261675.CDS.1215